bin49.fa_assembly.RAST.mdl (vicru93/Community-scale-metabolic-modelling-in-AD): Nicotinate and nicotinamide metabolism
Organism: an organism or community that the file does not name
10 reactions and 12 genes.
The model file names no subsystems; reactions are grouped by the subsystem or pathway that their identifiers have in BiGG, VMH, KEGG or MetaCyc, so a group may be only a fragment of its pathway.

- H2O + Nicotinamide ribonucleotide => Phosphate + N-Ribosylnicotinamide in the cytosol. Nicotinamide ribonucleotide phosphohydrolase (EC 3.1.3.5), encoded by bin49.fa_assembly.RAST.CDS.1837 and bin49.fa_assembly.RAST.CDS.1837_mRNA.
- ATP + Nicotinamide ribonucleotide => NAD + PPi in the cytosol. ATP:nicotinamide-nucleotide adenylyltransferase (EC 2.7.7.1, 2.7.7.18), encoded by bin49.fa_assembly.RAST.CDS.583_mRNA and bin49.fa_assembly.RAST.CDS.583.
- NAD + NADPH => NADH + NADP in the cytosol. NADPH:NAD+ oxidoreductase (B-specific) (EC 1.6.1.1, 1.6.1.2, 1.6.1.3), encoded by bin49.fa_assembly.RAST.CDS.1225 and bin49.fa_assembly.RAST.CDS.1225_mRNA.
- ATP + NAD <=> NADP + ADP + H+ in the cytosol. ATP:NAD+ 2'-phosphotransferase (EC 2.7.1.23), encoded by bin49.fa_assembly.RAST.CDS.1139_mRNA and bin49.fa_assembly.RAST.CDS.1139.
- NADP + L-Aspartate => NADPH + 2 H+ + Iminoaspartate in the cytosol. L-aspartate:NADP+ oxidoreductase (deaminating) (EC 1.4.1.21), no gene assigned.
- Glycerone-phosphate + Iminoaspartate => 2 H2O + Phosphate + Quinolinate in the cytosol. glycerone phosphate:iminosuccinate alkyltransferase (cyclizing) (EC 2.5.1.72), encoded by bin49.fa_assembly.RAST.CDS.639 and bin49.fa_assembly.RAST.CDS.639_mRNA.
- H+ + PRPP + Quinolinate => CO2 + PPi + Nicotinate ribonucleotide in the cytosol. Nicotinate-nucleotide:pyrophosphate phosphoribosyltransferase (carboxylating) (EC 2.4.2.19), encoded by bin49.fa_assembly.RAST.CDS.1468 and bin49.fa_assembly.RAST.CDS.1468_mRNA.
- H2O + Nicotinate ribonucleotide => Phosphate + Nicotinate D-ribonucleoside in the cytosol. Nicotinate D-ribonucleotide phosphohydrolase (EC 3.1.3.5), encoded by bin49.fa_assembly.RAST.CDS.1837 and bin49.fa_assembly.RAST.CDS.1837_mRNA.
- ATP + Nicotinate ribonucleotide <=> PPi + Deamido-NAD in the cytosol. ATP:nicotinamide-nucleotide adenylyltransferase (EC 2.7.7.1, 2.7.7.18), encoded by bin49.fa_assembly.RAST.CDS.583_mRNA and bin49.fa_assembly.RAST.CDS.583.
- H2O + ATP + L-Glutamine + Deamido-NAD => NAD + PPi + AMP + L-Glutamate + 2 H+ in the cytosol. Deamido-NAD+:L-glutamine amido-ligase (AMP-forming) (EC 6.3.5.1), no gene assigned.

Genes: bin49.fa_assembly.RAST.CDS.639, bin49.fa_assembly.RAST.CDS.639_mRNA, bin49.fa_assembly.RAST.CDS.1837, bin49.fa_assembly.RAST.CDS.1837_mRNA, bin49.fa_assembly.RAST.CDS.1468, bin49.fa_assembly.RAST.CDS.1468_mRNA, bin49.fa_assembly.RAST.CDS.583_mRNA, bin49.fa_assembly.RAST.CDS.583, bin49.fa_assembly.RAST.CDS.1225, bin49.fa_assembly.RAST.CDS.1225_mRNA, bin49.fa_assembly.RAST.CDS.1139_mRNA, bin49.fa_assembly.RAST.CDS.1139